# Biosynthesis of amino acids - Methanobacterium aridiramus
KEGG pathway mrid01230
Organism: Methanobacterium aridiramus (Prokaryotes > Archaea > Methanobacteriota > Methanobacterium)
Derived from the reference map by orthology, which does not show that the pathway is active here.
Only part of this genome's gene assignments is listed here.
Class: Pathway map

This map presents a modular architecture of the biosynthesis pathways of twenty amino acids, which may be viewed as consisting of the core part and its extensions. The core part is the KEGG module for conversion of three-carbon compounds from glyceraldehyde-3P to pyruvate, together with the pathways around serine and glycine. This KEGG module is the most conserved one in the KEGG MODULE database and is found in almost all the completely sequenced genomes. The extensions are the pathways containing the reaction modules RM001, RM033, RM032, and RM002 for biosynthesis of branched-chain amino acids (left) and basic amino acids (bottom), and the pathways for biosynthesis of histidine and aromatic amino acids (top right). It is interesting to note that the so-called essential amino acids that cannot be synthesized in human and other organisms generally appear in these extensions. Furthermore, the bottom extension of basic amino acids appears to be most divergent containing multiple pathways for lysine biosynthesis and multiple gene sets for arginine biosynthesis.

Valine/isoleucine biosynthesis, pyruvate => valine / 2-oxobutanoate => isoleucine (module M00019, complete in this genome):
(1) Pyruvate => (S)-2-Acetolactate. (S)-2-Acetolactate + CO2 <=> 2 Pyruvate (R00226, EC 2.2.1.6). Catalysed by acetolactate synthase I/II/III large subunit: FGU46_07565; acetolactate synthase I/III small subunit: ilvN (FGU46_04980).
(2) (S)-2-Acetolactate <=> 3-Hydroxy-3-methyl-2-oxobutanoic acid (R05071, EC 1.1.1.86). Catalysed by ketol-acid reductoisomerase: ilvC (FGU46_04985).
(3) 3-Hydroxy-3-methyl-2-oxobutanoic acid => (R)-2,3-Dihydroxy-3-methylbutanoate. (R)-2,3-Dihydroxy-3-methylbutanoate + NADP+ <=> 3-Hydroxy-3-methyl-2-oxobutanoic acid + NADPH + H+ (R04440, EC 1.1.1.86). Catalysed by ketol-acid reductoisomerase: ilvC.
* Alternative to steps 2-3: (S)-2-Acetolactate => (R)-2,3-Dihydroxy-3-methylbutanoate. (R)-2,3-Dihydroxy-3-methylbutanoate + NADP+ <=> (S)-2-Acetolactate + NADPH + H+ (R04439, EC 1.1.1.86). Catalysed by ketol-acid reductoisomerase: ilvC.
(4) (R)-2,3-Dihydroxy-3-methylbutanoate => 3-Methyl-2-oxobutanoic acid. (R)-2,3-Dihydroxy-3-methylbutanoate <=> 3-Methyl-2-oxobutanoic acid + H2O (R04441, EC 4.2.1.9). Catalysed by dihydroxy-acid dehydratase: ilvD (FGU46_04945).
(5) 3-Methyl-2-oxobutanoic acid <=> L-Valine. L-Valine + 2-Oxoglutarate <=> 3-Methyl-2-oxobutanoic acid + L-Glutamate (R01214, EC 2.6.1.42). Catalysed by branched-chain amino acid aminotransferase: ilvE (FGU46_05020).
(6) New starting compound: 2-Oxobutanoate => (S)-2-Aceto-2-hydroxybutanoate. Pyruvate + 2-Oxobutanoate <=> (S)-2-Aceto-2-hydroxybutanoate + CO2 (R08648, EC 2.2.1.6). Catalysed by acetolactate synthase I/II/III large subunit: FGU46_07565; acetolactate synthase I/III small subunit: ilvN.
(7) (S)-2-Aceto-2-hydroxybutanoate <=> (R)-3-Hydroxy-3-methyl-2-oxopentanoate (R05069, EC 1.1.1.86). Catalysed by ketol-acid reductoisomerase: ilvC.
(8) (R)-3-Hydroxy-3-methyl-2-oxopentanoate => (R)-2,3-Dihydroxy-3-methylpentanoate. (R)-2,3-Dihydroxy-3-methylpentanoate + NADP+ <=> (R)-3-Hydroxy-3-methyl-2-oxopentanoate + NADPH + H+ (R05068, EC 1.1.1.86). Catalysed by ketol-acid reductoisomerase: ilvC.
(9) (R)-2,3-Dihydroxy-3-methylpentanoate => (S)-3-Methyl-2-oxopentanoic acid. (R)-2,3-Dihydroxy-3-methylpentanoate <=> (S)-3-Methyl-2-oxopentanoic acid + H2O (R05070, EC 4.2.1.9). Catalysed by dihydroxy-acid dehydratase: ilvD.
(10) (S)-3-Methyl-2-oxopentanoic acid <=> L-Isoleucine. L-Isoleucine + 2-Oxoglutarate <=> (S)-3-Methyl-2-oxopentanoic acid + L-Glutamate (R02199, EC 2.6.1.42). Catalysed by branched-chain amino acid aminotransferase: ilvE.

Lysine biosynthesis, DAP aminotransferase pathway, aspartate => lysine (module M00527, complete in this genome):
(1) L-Aspartate => 4-Phospho-L-aspartate. Reaction R00480.
(2) 4-Phospho-L-aspartate => L-Aspartate 4-semialdehyde. L-Aspartate 4-semialdehyde + Orthophosphate + NADP+ <=> 4-Phospho-L-aspartate + NADPH + H+ (R02291, EC 1.2.1.11). Catalysed by aspartate-semialdehyde dehydrogenase: asd (FGU46_01400).
(3) L-Aspartate 4-semialdehyde => (2S,4S)-4-Hydroxy-2,3,4,5-tetrahydrodipicolinate. Reaction R10147.
(4) (2S,4S)-4-Hydroxy-2,3,4,5-tetrahydrodipicolinate => 2,3,4,5-Tetrahydrodipicolinate. 2,3,4,5-Tetrahydrodipicolinate + NAD+ + H2O <=> (2S,4S)-4-Hydroxy-2,3,4,5-tetrahydrodipicolinate + NADH + H+ (R04198, EC 1.17.1.8). Catalysed by 4-hydroxy-tetrahydrodipicolinate reductase: dapB (FGU46_01405). Alternatively: 2,3,4,5-Tetrahydrodipicolinate + NADP+ + H2O <=> (2S,4S)-4-Hydroxy-2,3,4,5-tetrahydrodipicolinate + NADPH + H+ (R04199, EC 1.17.1.8). Catalysed by 4-hydroxy-tetrahydrodipicolinate reductase: dapB.
(5) 2,3,4,5-Tetrahydrodipicolinate => LL-2,6-Diaminoheptanedioate. Reaction R07613.
(6) LL-2,6-Diaminoheptanedioate => meso-2,6-Diaminoheptanedioate. Reaction R02735.
(7) meso-2,6-Diaminoheptanedioate => L-Lysine. meso-2,6-Diaminoheptanedioate <=> L-Lysine + CO2 (R00451, EC 4.1.1.20). Catalysed by diaminopimelate decarboxylase: lysA (FGU46_05170).

Tryptophan biosynthesis, chorismate => tryptophan (module M00023, complete in this genome):
(1) Chorismate => Anthranilate. Chorismate + Ammonia <=> Anthranilate + Pyruvate + H2O (R00985, EC 4.1.3.27). Catalysed by anthranilate synthase component I: trpE (FGU46_01980). Alternatively: Chorismate + L-Glutamine <=> Anthranilate + Pyruvate + L-Glutamate (R00986, EC 4.1.3.27). Catalysed by anthranilate synthase component I: trpE.
(2) Anthranilate => N-(5-Phospho-D-ribosyl)anthranilate. Reaction R01073.
(3) N-(5-Phospho-D-ribosyl)anthranilate => 1-(2-Carboxyphenylamino)-1-deoxy-D-ribulose 5-phosphate. Reaction R03509.
(4) 1-(2-Carboxyphenylamino)-1-deoxy-D-ribulose 5-phosphate => Indoleglycerol phosphate. Reaction R03508.
(5) Indoleglycerol phosphate => L-Tryptophan. L-Serine + Indoleglycerol phosphate <=> L-Tryptophan + D-Glyceraldehyde 3-phosphate + H2O (R02722, EC 4.2.1.20). Catalysed by tryptophan synthase beta chain: FGU46_04860.

Isoleucine biosynthesis, pyruvate => 2-oxobutanoate (module M00535, complete in this genome):
(1) Pyruvate => (R)-2-Methylmalate. Reaction R07399.
(2) (R)-2-Methylmalate => 2-Methylmaleate. (R)-2-Methylmalate <=> 2-Methylmaleate + H2O (R03896, EC 4.2.1.35). Catalysed by 3-isopropylmalate/(R)-2-methylmalate dehydratase small subunit: FGU46_05405.
(3) 2-Methylmaleate => D-erythro-3-Methylmalate. 2-Methylmaleate + H2O <=> D-erythro-3-Methylmalate (R03898, EC 4.2.1.35). Catalysed by 3-isopropylmalate/(R)-2-methylmalate dehydratase small subunit: FGU46_05405.
(4) D-erythro-3-Methylmalate => 2-Oxobutanoate. 2-Oxobutanoate + CO2 + NADH + H+ <=> D-erythro-3-Methylmalate + NAD+ (R00994, EC 1.1.1.85). Catalysed by 3-isopropylmalate dehydrogenase: FGU46_05410.

Pentose phosphate pathway, archaea, fructose-6P => ribose-5P (module M00580, complete in this genome):
(1) D-Fructose 6-phosphate <=> D-arabino-Hex-3-ulose 6-phosphate. D-arabino-Hex-3-ulose 6-phosphate <=> D-Fructose 6-phosphate (R05339, EC 5.3.1.27). Catalysed by 6-phospho-3-hexuloisomerase: hxlB (FGU46_04480), hxlB (FGU46_08025).
(2) D-arabino-Hex-3-ulose 6-phosphate <=> D-Ribulose 5-phosphate. Reaction R05338.
(3) D-Ribulose 5-phosphate <=> D-Ribose 5-phosphate. D-Ribose 5-phosphate <=> D-Ribulose 5-phosphate (R01056, EC 5.3.1.6). Catalysed by ribose 5-phosphate isomerase A: rpiA (FGU46_09900).

Glycolysis, core module involving three-carbon compounds (module M00002, partly present):
(1) Glycerone phosphate <=> D-Glyceraldehyde 3-phosphate. D-Glyceraldehyde 3-phosphate <=> Glycerone phosphate (R01015, EC 5.3.1.1). Catalysed by triosephosphate isomerase (TIM): tpiA (FGU46_04015).
(2) D-Glyceraldehyde 3-phosphate <=> 3-Phospho-D-glyceroyl phosphate. Reaction R01061 or R01063.
(3) 3-Phospho-D-glyceroyl phosphate <=> 3-Phospho-D-glycerate. ATP + 3-Phospho-D-glycerate <=> ADP + 3-Phospho-D-glyceroyl phosphate (R01512, EC 2.7.2.3). Catalysed by phosphoglycerate kinase: pgk (FGU46_04010).
(4) 3-Phospho-D-glycerate <=> 2-Phospho-D-glycerate. 2-Phospho-D-glycerate <=> 3-Phospho-D-glycerate (R01518, EC 5.4.2.12). Catalysed by 2,3-bisphosphoglycerate-independent phosphoglycerate mutase: FGU46_00830, FGU46_03010.
(5) 2-Phospho-D-glycerate <=> Phosphoenolpyruvate. 2-Phospho-D-glycerate <=> Phosphoenolpyruvate + H2O (R00658, EC 4.2.1.11). Catalysed by enolase 1/2/3: eno (FGU46_09240).
(6) Phosphoenolpyruvate => Pyruvate. Reaction R00200.

Arginine biosynthesis, ornithine => arginine (module M00844, partly present):
(1) Carbamoyl phosphate + L-Ornithine => L-Citrulline. Carbamoyl phosphate + L-Ornithine <=> Orthophosphate + L-Citrulline (R01398, EC 2.1.3.3). Catalysed by ornithine carbamoyltransferase: argF (FGU46_04965).
(2) L-Citrulline + L-Aspartate => N-(L-Arginino)succinate. Reaction R01954.
(3) N-(L-Arginino)succinate => L-Arginine + Fumarate. N-(L-Arginino)succinate <=> Fumarate + L-Arginine (R01086, EC 4.3.2.1). Catalysed by argininosuccinate lyase: argH (FGU46_07925).

Further reactions:
* N-Succinyl-2-L-amino-6-oxoheptanedioate => N-Succinyl-LL-2,6-diaminoheptanedioate. N-Succinyl-LL-2,6-diaminoheptanedioate + 2-Oxoglutarate <=> N-Succinyl-2-L-amino-6-oxoheptanedioate + L-Glutamate (R04475, EC 2.6.1.17). Catalysed by acetylornithine/N-succinyldiaminopimelate aminotransferase: FGU46_05175.
* L-Aspartate 4-semialdehyde => L-Homoserine. L-Homoserine + NAD+ <=> L-Aspartate 4-semialdehyde + NADH + H+ (R01773, EC 1.1.1.3). Catalysed by homoserine dehydrogenase: FGU46_05980.
* L-Aspartate 4-semialdehyde => L-Homoserine. L-Homoserine + NADP+ <=> L-Aspartate 4-semialdehyde + NADPH + H+ (R01775, EC 1.1.1.3). Catalysed by homoserine dehydrogenase: FGU46_05980.
* N-Acetyl-L-glutamate => N-Acetyl-L-glutamate 5-phosphate. ATP + N-Acetyl-L-glutamate <=> ADP + N-Acetyl-L-glutamate 5-phosphate (R02649, EC 2.7.2.8). Catalysed by acetylglutamate kinase: argB (FGU46_09590).
* N-Acetyl-L-glutamate 5-semialdehyde => N-Acetylornithine. N-Acetylornithine + 2-Oxoglutarate <=> N-Acetyl-L-glutamate 5-semialdehyde + L-Glutamate (R02283, EC 2.6.1.11). Catalysed by acetylornithine/N-succinyldiaminopimelate aminotransferase: FGU46_05175.
* 3-Dehydroquinate => 3-Dehydroshikimate. 3-Dehydroquinate <=> 3-Dehydroshikimate + H2O (R03084, EC 4.2.1.10). Catalysed by 3-dehydroquinate dehydratase I: aroD (FGU46_08100).
* Shikimate 3-phosphate => 5-O-(1-Carboxyvinyl)-3-phosphoshikimate. Phosphoenolpyruvate + Shikimate 3-phosphate <=> Orthophosphate + 5-O-(1-Carboxyvinyl)-3-phosphoshikimate (R03460, EC 2.5.1.19). Catalysed by 3-phosphoshikimate 1-carboxyvinyltransferase: aroA (FGU46_09685).
* 5-O-(1-Carboxyvinyl)-3-phosphoshikimate => Chorismate. 5-O-(1-Carboxyvinyl)-3-phosphoshikimate <=> Chorismate + Orthophosphate (R01714, EC 4.2.3.5). Catalysed by chorismate synthase: aroC (FGU46_00990).
* (R)-2-Hydroxybutane-1,2,4-tricarboxylate => (Z)-But-1-ene-1,2,4-tricarboxylate. (R)-2-Hydroxybutane-1,2,4-tricarboxylate <=> (Z)-But-1-ene-1,2,4-tricarboxylate + H2O (R03444, EC 4.2.1.114). Catalysed by methanogen homoaconitase small subunit: FGU46_01585.
* (Z)-But-1-ene-1,2,4-tricarboxylate => Homoisocitrate. Homoisocitrate <=> (Z)-But-1-ene-1,2,4-tricarboxylate + H2O (R04371, EC 4.2.1.114). Catalysed by methanogen homoaconitase small subunit: FGU46_01585.
* (R)-2-Hydroxybutane-1,2,4-tricarboxylate <=> Homoisocitrate (R09720, EC 4.2.1.114). Catalysed by methanogen homoaconitase small subunit: FGU46_01585.
* O-Phospho-L-serine => L-Serine. O-Phospho-L-serine + H2O <=> L-Serine + Orthophosphate (R00582, EC 3.1.3.3). Catalysed by phosphoserine phosphatase: serB (FGU46_02105).
* Prephenate => Phenylpyruvate. Prephenate <=> Phenylpyruvate + H2O + CO2 (R01373, EC 4.2.1.51). Catalysed by prephenate dehydratase: pheA (FGU46_06035).
* Phenylpyruvate => L-Phenylalanine. L-Phenylalanine + 2-Oxoglutarate <=> Phenylpyruvate + L-Glutamate (R00694, EC 2.6.1.1). Catalysed by aspartate aminotransferase: FGU46_08715.
* 3-(4-Hydroxyphenyl)pyruvate => L-Tyrosine. L-Tyrosine + 2-Oxoglutarate <=> 3-(4-Hydroxyphenyl)pyruvate + L-Glutamate (R00734, EC 2.6.1.1). Catalysed by aspartate aminotransferase: FGU46_08715.
* L-Arogenate => L-Phenylalanine. L-Arogenate <=> L-Phenylalanine + H2O + CO2 (R00691, EC 4.2.1.51). Catalysed by prephenate dehydratase: pheA.
* 5-Phospho-alpha-D-ribose 1-diphosphate => 1-(5-Phospho-D-ribosyl)-ATP. 1-(5-Phospho-D-ribosyl)-ATP + Diphosphate <=> ATP + 5-Phospho-alpha-D-ribose 1-diphosphate (R01071, EC 2.4.2.17). Catalysed by ATP phosphoribosyltransferase: FGU46_04625.
* Phosphoribosyl-AMP => 5-(5-Phospho-D-ribosylaminoformimino)-1-(5-phosphoribosyl)-imidazole-4-carboxamide. Phosphoribosyl-AMP + H2O <=> 5-(5-Phospho-D-ribosylaminoformimino)-1-(5-phosphoribosyl)-imidazole-4-carboxamide (R04037, EC 3.5.4.19). Catalysed by phosphoribosyl-AMP cyclohydrolase: hisI (FGU46_08045).
* 5-(5-Phospho-D-ribosylaminoformimino)-1-(5-phosphoribosyl)-imidazole-4-carboxamide <=> N-(5'-Phospho-D-1'-ribulosylformimino)-5-amino-1-(5''-phospho-D-ribosyl)-4-imidazolecarboxamide (R04640, EC 5.3.1.16). Catalysed by phosphoribosylformimino-5-aminoimidazole carboxamide ribotide isomerase: FGU46_01645.
* N-(5'-Phospho-D-1'-ribulosylformimino)-5-amino-1-(5''-phospho-D-ribosyl)-4-imidazolecarboxamide => D-erythro-1-(Imidazol-4-yl)glycerol 3-phosphate. N-(5'-Phospho-D-1'-ribulosylformimino)-5-amino-1-(5''-phospho-D-ribosyl)-4-imidazolecarboxamide + L-Glutamine <=> D-erythro-1-(Imidazol-4-yl)glycerol 3-phosphate + 1-(5'-Phosphoribosyl)-5-amino-4-imidazolecarboxamide + L-Glutamate (R04558, EC 4.3.2.10). Catalysed by imidazole glycerol-phosphate synthase subunit HisF: hisF (FGU46_04585), hisF (FGU46_05220); imidazole glycerol-phosphate synthase subunit HisH: hisH (FGU46_04710).
* Pyruvate => Oxaloacetate. ATP + Pyruvate + HCO3- <=> ADP + Orthophosphate + Oxaloacetate (R00344, EC 6.4.1.1). Catalysed by pyruvate carboxylase subunit B: oadA (FGU46_06685).
* alpha-Isopropylmalate => (2R,3S)-3-Isopropylmalate. (2R,3S)-3-Isopropylmalate <=> alpha-Isopropylmalate (R10170, EC 4.2.1.33). Catalysed by 3-isopropylmalate/(R)-2-methylmalate dehydratase small subunit: FGU46_05405.
* (2R,3S)-3-Isopropylmalate => 4-Methyl-2-oxopentanoate. (2R,3S)-3-Isopropylmalate + NAD+ <=> 4-Methyl-2-oxopentanoate + CO2 + NADH + H+ (R10052, EC 1.1.1.85). Catalysed by 3-isopropylmalate dehydrogenase: FGU46_05410.
* L-Aspartate <=> Oxaloacetate. L-Aspartate + 2-Oxoglutarate <=> Oxaloacetate + L-Glutamate (R00355, EC 2.6.1.1). Catalysed by aspartate aminotransferase: FGU46_08715.
* L-Aspartate => L-Asparagine. ATP + L-Aspartate + L-Glutamine + H2O <=> AMP + Diphosphate + L-Asparagine + L-Glutamate (R00578, EC 6.3.5.4). Catalysed by asparagine synthase (glutamine-hydrolysing): FGU46_00810.
* L-Histidinol => L-Histidine. L-Histidinol + 2 NAD+ + H2O <=> L-Histidine + 2 NADH + 2 H+ (R01158, EC 1.1.1.23). Catalysed by histidinol dehydrogenase: hisD (FGU46_00485).
* L-Leucine <=> 4-Methyl-2-oxopentanoate. L-Leucine + 2-Oxoglutarate <=> 4-Methyl-2-oxopentanoate + L-Glutamate (R01090, EC 2.6.1.42). Catalysed by branched-chain amino acid aminotransferase: ilvE.

Modules complete in this genome:
* Lysine biosynthesis, DAP aminotransferase pathway, aspartate => lysine (M00527)
* Valine/isoleucine biosynthesis, pyruvate => valine / 2-oxobutanoate => isoleucine (M00019)
* Tryptophan biosynthesis, chorismate => tryptophan (M00023)
* Ornithine biosynthesis, glutamate => ornithine (M00028)
* Isoleucine biosynthesis, pyruvate => 2-oxobutanoate (M00535)
* Pentose phosphate pathway, archaea, fructose-6P => ribose-5P (M00580)
* Leucine biosynthesis, 2-oxoisovalerate => 2-oxoisocaproate (M00432)
